One subsystem of BL7 (wtscott31/megasphaera-mjr8396c-gem), a genome-scale metabolic model of an organism or community that the file does not name: 53 reactions and 7 genes.

reaction | equation | compartment | EC | gene rule | PMID
Succinyl-CoA:acetyl-CoA C-acyltransferase | CoA + 3-Oxoadipyl-CoA -> Acetyl-CoA + Succinyl-CoA | cytosol | 2.3.1.16, 2.3.1.9 | APHX01000022_1_45 or APHX01000022_1_46 | -
Acetyl-CoA:acetyl-CoA C-acetyltransferase | 2 Acetyl-CoA <-> CoA + Acetoacetyl-CoA | cytosol | 2.3.1.16, 2.3.1.9 | APHX01000022_1_45 or APHX01000022_1_46 | -
(S)-3-Hydroxybutanoyl-CoA:NAD+ oxidoreductase | NAD + (S)-3-Hydroxybutyryl-CoA <-> H+ + NADH + Acetoacetyl-CoA | cytosol | 1.1.1.35 | APHX01000071_1_32 | -
acetyl-CoA:propanoyl-CoA 2-C-acetyltransferase | Acetyl-CoA + Propionyl-CoA <-> CoA + 2-Methylacetoacetyl-CoA | cytosol | 2.3.1.16, 2.3.1.9 | APHX01000022_1_45 or APHX01000022_1_46 | -
butanoyl-CoA:acetyl-CoA C-butanoyltransferase | Acetyl-CoA + Butyryl-CoA <-> CoA + 3-Oxohexanoyl-CoA | cytosol | 2.3.1.16, 2.3.1.9 | APHX01000022_1_45 or APHX01000022_1_46 | -
(S)-Hydroxyhexanoyl-CoA:NAD+ oxidoreductase | NAD + (S)-Hydroxyhexanoyl-CoA <-> H+ + NADH + 3-Oxohexanoyl-CoA | cytosol | 1.1.1.35 | APHX01000071_1_32 | -
Octanoyl-CoA:acetyl-CoA C-acyltransferase | Acetyl-CoA + Octanoyl-CoA <-> CoA + 3-Oxodecanoyl-CoA | cytosol | 2.3.1.16, 2.3.1.9 | APHX01000022_1_45 or APHX01000022_1_46 | -
(S)-Hydroxydecanoyl-CoA:NAD+ oxidoreductase | NAD + (S)-Hydroxydecanoyl-CoA <-> H+ + NADH + 3-Oxodecanoyl-CoA | cytosol | 1.1.1.35 | APHX01000071_1_32 | -
myristoyl-CoA:acetylCoA C-myristoyltransferase | Acetyl-CoA + Myristoyl-CoA <-> CoA + 3-Oxopalmitoyl-CoA | cytosol | 2.3.1.16, 2.3.1.9 | APHX01000022_1_45 or APHX01000022_1_46 | -
(S)-3-Hydroxyhexadecanoyl-CoA:NAD+ oxidoreductase | NAD + (S)-3-Hydroxyhexadecanoyl-CoA <-> H+ + NADH + 3-Oxopalmitoyl-CoA | cytosol | 1.1.1.35 | APHX01000071_1_32 | -
Decanoyl-CoA:acetyl-CoA C-acyltransferase | Acetyl-CoA + Decanoyl-CoA <-> CoA + 3-Oxododecanoyl-CoA | cytosol | 2.3.1.16, 2.3.1.9 | APHX01000022_1_45 or APHX01000022_1_46 | -
(S)-3-Hydroxydodecanoyl-CoA:NAD+ oxidoreductase | NAD + (S)-3-Hydroxydodecanoyl-CoA <-> H+ + NADH + 3-Oxododecanoyl-CoA | cytosol | 1.1.1.35 | APHX01000071_1_32 | -
Hexanoyl-CoA:acetyl-CoA C-acyltransferase | Acetyl-CoA + Hexanoyl-CoA <-> CoA + 3-Oxooctanoyl-CoA | cytosol | 2.3.1.16, 2.3.1.9 | APHX01000022_1_45 or APHX01000022_1_46 | -
(S)-Hydroxyoctanoyl-CoA:NAD+ oxidoreductase | NAD + (S)-Hydroxyoctanoyl-CoA <-> H+ + NADH + 3-Oxooctanoyl-CoA | cytosol | 1.1.1.35 | APHX01000071_1_32 | -
rxn03796 | CoA + Benzoyl acetyl-CoA <-> H+ + Acetyl-CoA + Benzoyl-CoA | cytosol | 2.3.1.16, 2.3.1.9 | APHX01000022_1_45 or APHX01000022_1_46 | -
Acyl-CoA:acetyl-CoA C-acyltransferase | Acetyl-CoA + Acyl-CoA <-> CoA + 3-Oxoacyl-CoA | cytosol | 2.3.1.16, 2.3.1.9 | APHX01000022_1_45 or APHX01000022_1_46 | -
(3S)-3-Hydroxyacyl-CoA:NAD+ oxidoreductase | NAD + (S)-3-Hydroxyacyl-CoA <-> H+ + NADH + 3-Oxoacyl-CoA | cytosol | 1.1.1.35 | APHX01000071_1_32 | -
pyruvate ferredoxin oxidoreductase | H+ + CO2 + Acetyl-CoA + 2 Reducedferredoxin <-> Pyruvate + CoA + 2 Oxidizedferredoxin | cytosol | 1.2.7.1 | APHX01000022_1_8 or APHX01000047_1_5 | -
Lauroyl-CoA:acetyl-CoA C-acyltransferase | Acetyl-CoA + Lauroyl-CoA <-> CoA + 3-Oxotetradecanoyl-CoA | cytosol | 2.3.1.16, 2.3.1.9 | APHX01000022_1_45 or APHX01000022_1_46 | -
(S)-3-Hydroxytetradecanoyl-CoA:NAD+ oxidoreductase | H+ + NADH + 3-Oxotetradecanoyl-CoA -> NAD + (S)-3-Hydroxytetradecanoyl-CoA | cytosol | 1.1.1.35 | APHX01000071_1_32 | -
(S)-3-Hydroxytetradecanoyl-CoA hydro-lyase | (S)-3-Hydroxytetradecanoyl-CoA <-> H2O + (2E)-Tetradecenoyl-CoA | cytosol | 4.2.1.74 | APHX01000071_1_31 | -
rxn07681 | Acetyl-CoA + OPC6-CoA <-> CoA + 3-Oxo-OPC8-CoA | cytosol | 2.3.1.16, 2.3.1.9 | APHX01000022_1_45 or APHX01000022_1_46 | -
rxn07680 | NAD + 3-Hydroxy-OPC8-CoA <-> H+ + NADH + 3-Oxo-OPC8-CoA | cytosol | 1.1.1.35 | APHX01000071_1_32 | -
rxn07685 | Acetyl-CoA + OPC4-CoA <-> CoA + 3-Oxo-OPC6-CoA | cytosol | 2.3.1.16, 2.3.1.9 | APHX01000022_1_45 or APHX01000022_1_46 | -
rxn07684 | NAD + 3-Hydroxy-OPC6-CoA <-> H+ + NADH + 3-Oxo-OPC6-CoA | cytosol | 1.1.1.35 | APHX01000071_1_32 | -
rxn07689 | Acetyl-CoA + (+)-7-Isojasmonic acid CoA <-> CoA + 3-Oxo-OPC4-CoA | cytosol | 2.3.1.16, 2.3.1.9 | APHX01000022_1_45 or APHX01000022_1_46 | -
rxn07688 | NAD + 3-Hydroxy-OPC4-CoA <-> H+ + NADH + 3-Oxo-OPC4-CoA | cytosol | 1.1.1.35 | APHX01000071_1_32 | -
rxn07727 | Acetyl-CoA + (4Z,7Z,10Z,13Z,16Z,19Z)-Docosahexaenoyl-CoA <-> CoA + (6Z,9Z,12Z,15Z,18Z,21Z)-3-Oxotetracosahexa-6,9,12,15,18,21-enoyl-CoA | cytosol | 2.3.1.16, 2.3.1.9 | APHX01000022_1_45 or APHX01000022_1_46 | -
rxn07743 | Acetyl-CoA + (4Z,7Z,10Z,13Z,16Z)-Docosapentaenoyl-CoA <-> CoA + (6Z,9Z,12Z,15Z,18Z)-3-Oxotetracosapenta-6,9,12,15,18-enoyl-CoA | cytosol | 2.3.1.16, 2.3.1.9 | APHX01000022_1_45 or APHX01000022_1_46 | -
7-methyl-3-oxo-6-octenoyl-CoA:acetyl-CoA C-acyltransferase | CoA + 7-Methyl-3-oxo-6-octenoyl-CoA <-> Acetyl-CoA + 5-Methylhex-4-enoyl-CoA | cytosol | 2.3.1.16, 2.3.1.9 | APHX01000022_1_45 or APHX01000022_1_46 | -
3-methylcrotonyl-CoA:acetyl-CoA C-acyltransferase | CoA + 5-Methyl-3-oxo-4-hexenoyl-CoA <-> H+ + Acetyl-CoA + Dimethylacryloyl-CoA | cytosol | 2.3.1.16, 2.3.1.9 | APHX01000022_1_45 or APHX01000022_1_46 | -
(S)-3-Hydroxybutanoyl-CoA hydro-lyase | (S)-3-Hydroxybutyryl-CoA <-> H2O + Crotonyl-CoA | cytosol | 4.2.1.55 | APHX01000071_1_31 or APHX01000142_1_2 | -
(3R)-3-Hydroxybutanoyl-CoA hydro-lyase | (R)-3-Hydroxybutanoyl-CoA <-> H2O + Crotonyl-CoA | cytosol | 4.2.1.55 | APHX01000071_1_31 or APHX01000142_1_2 | -
rxn03874 | H2O + H+ + Crotonyl-CoA <-> 3-Hydroxybutanoyl-CoA | cytosol | 4.2.1.55 | APHX01000071_1_31 or APHX01000142_1_2 | -
(S)-3-Hydroxydodecanoyl-CoA hydro-lyase | (S)-3-Hydroxydodecanoyl-CoA <-> H2O + (2E)-Dodecenoyl-CoA | cytosol | 4.2.1.74 | APHX01000071_1_31 | -
(S)-3-Hydroxyhexadecanoyl-CoA hydro-lyase | (S)-3-Hydroxyhexadecanoyl-CoA <-> H2O + (2E)-Hexadecenoyl-CoA | cytosol | 4.2.1.74 | APHX01000071_1_31 | -
(S)-Hydroxydecanoyl-CoA hydro-lyase | (S)-Hydroxydecanoyl-CoA <-> H2O + (2E)-Decenoyl-CoA | cytosol | 4.2.1.74 | APHX01000071_1_31 | -
(S)-Hydroxyoctanoyl-CoA hydro-lyase | (S)-Hydroxyoctanoyl-CoA <-> H2O + (2E)-Octenoyl-CoA | cytosol | 4.2.1.74 | APHX01000071_1_31 | -
(S)-Hydroxyhexanoyl-CoA hydro-lyase | (S)-Hydroxyhexanoyl-CoA <-> H2O + (2E)-Hexenoyl-CoA | cytosol | 4.2.1.74 | APHX01000071_1_31 | -
3alpha,7alpha,24-trihydroxy-5beta-cholestanoyl-CoA:NAD+ oxidoreductase | NAD + 3alpha,7alpha,24-Trihydroxy-5beta-cholestanoyl-CoA <-> H+ + NADH + 3alpha,7alpha-Dihydroxy-5beta-24-oxocholestanoyl-CoA | cytosol | 1.1.1.35 | APHX01000071_1_32 | -
acetyl-CoA C-acyltransferase, putative / 3-ketoacyl-CoA thiolase, putative | CoA + 3alpha,7alpha-Dihydroxy-5beta-24-oxocholestanoyl-CoA -> Propionyl-CoA + Chenodeoxyglycocholoyl-CoA | cytosol | 2.3.1.16, 2.3.1.9 | APHX01000022_1_45 or APHX01000022_1_46 | -
3alpha,7alpha,12alpha,24-tetrahydroxy-5beta-cholestanoyl-CoA:NAD+ oxidoreductase | NAD + 3alpha,7alpha,12alpha,24-Tetrahydroxy-5beta-cholestanoyl-CoA <-> H+ + NADH + 3alpha,7alpha,12alpha-Trihydroxy-5beta-24-oxocholestanoyl-CoA | cytosol | 1.1.1.35 | APHX01000071_1_32 | -
3alpha,7alpha,12alpha,24-tetrahydroxy-5beta-cholestanoyl-CoA:NAD+ oxidoreductase | NAD + (24R,25R)-3alpha,7alpha,12alpha,24-Tetrahydroxy-5beta-cholestan-26- oyl-CoA <-> H+ + NADH + 3alpha,7alpha,12alpha-Trihydroxy-5beta-24-oxocholestanoyl-CoA | cytosol | 1.1.1.35 | APHX01000071_1_32 | -
(3S)-3-Hydroxyacyl-CoA:NAD+ oxidoreductase | NAD + (Hydroxymethylphenyl)succinyl-CoA <-> H+ + NADH + Benzoylsuccinyl-CoA | cytosol | 1.1.1.35 | APHX01000071_1_32 | -
(S)-3-hydroxyacyl-CoA:NAD+ oxidoreductase | H+ + NADH + 3-Oxoadipyl-CoA -> NAD + (3S)-3-Hydroxyadipyl-CoA | cytosol | 1.1.1.35 | APHX01000071_1_32 | -
(3S)-3-Hydroxyacyl-CoA hydro-lyase | (S)-3-Hydroxyacyl-CoA <-> H2O + trans-2-Enoyl-CoA | cytosol | 4.2.1.74 | APHX01000071_1_31 | -
rxn07679 | 3-Hydroxy-OPC8-CoA <-> H2O + trans-2-Enoyl-OPC8-CoA | cytosol | 4.2.1.74 | APHX01000071_1_31 | -
rxn07683 | 3-Hydroxy-OPC6-CoA <-> H2O + trans-2-Enoyl-OPC6-CoA | cytosol | 4.2.1.74 | APHX01000071_1_31 | -
rxn07687 | 3-Hydroxy-OPC4-CoA <-> H2O + trans-2-Enoyl-OPC4-CoA | cytosol | 4.2.1.74 | APHX01000071_1_31 | -
3-hydroxy-5-methylhex-4-enoyl-CoA:NAD+ oxidoreductase | NAD + 3-Hydroxy-5-methylhex-4-enoyl-CoA <-> H+ + NADH + 5-Methyl-3-oxo-4-hexenoyl-CoA | cytosol | 1.1.1.35 | APHX01000071_1_32 | -
3-hydroxyacyl-CoA dehydrogenase (3-oxooctadecanoyl-CoA) | NAD + (S)-3-Hydroxyoctadecanoyl-CoA -> H+ + NADH + 3-Oxostearoyl-CoA | cytosol | 1.1.1.35 | APHX01000071_1_32 | -
3-ketoacyl-CoA thiolase | CoA + 3-Oxostearoyl-CoA -> H+ + Acetyl-CoA + Palmitoyl-CoA | cytosol | 2.3.1.16, 2.3.1.9 | APHX01000022_1_45 or APHX01000022_1_46 | -
3-Hydroxy-2-methylpropanoate:NAD+ oxidoreductase | NAD + (2R)-3-hydroxy-2-methylpropanoate <-> H+ + NADH + (2S)-2-methyl-3-oxopropanoate | cytosol | 1.1.1.35 | APHX01000071_1_32 | -

Subsystem: pyruvate fermentation to hexanol (engineered)